322159.8.PATRIC.KEGGprot.bhi (csbl/cdifficile_diet_interactions): Pentose phosphate pathway
Organism: an organism or community that the file does not name
13 reactions and 15 genes.
The model file names no subsystems; reactions are grouped by the subsystem or pathway that their identifiers have in BiGG, VMH, KEGG or MetaCyc, so a group may be only a fragment of its pathway.
Identifiers like ste:STER_0833 are KEGG genes, often of other species, which seem to stand in for this genome's matching genes.

- Ribose 1-phosphate <-> alpha-D-Ribose 5-phosphate in the cytosol. Phosphoglucomutase (EC 5.4.2.2, 5.4.2.7), encoded by ste:STER_0833 or ste:STER_1077 or salx:SALLE_v1c03860.
- D-Xylulose5-phosphate + alpha-D-Ribose 5-phosphate <-> Sedoheptulose7-phosphate + Glyceraldehyde3-phosphate in the cytosol. Transketolase (EC 2.2.1.1), encoded by apv:Apar_0129 or ste:STER_0349.
- D-Xylulose5-phosphate + D-Erythrose4-phosphate <-> Glyceraldehyde3-phosphate + 6-O-phosphonato-beta-D-fructofuranose in the cytosol. D-Fructose 6-phosphate:D-glyceraldehyde-3-phosphate glycolaldehyde transferase (EC 2.2.1.1), encoded by apv:Apar_0129 or ste:STER_0349.
- deoxyribose-5-phosphate <-> Acetaldehyde + Glyceraldehyde3-phosphate in the cytosol. 2-Deoxy-D-Ribose-5-Phosphate Acetaldehyde-Lyase (D-Glyceraldehyde-3-Phosphate-Forming) (EC 4.1.2.4), encoded by seqi:A6J79_08820 or stn:STND_0794.
- Glyceraldehyde3-phosphate + Sedoheptulose7-phosphate <-> D-fructose-6-phosphate + D-Erythrose4-phosphate in the cytosol. Sedoheptulose-7-Phosphate:D-Glyceraldehyde-3-Phosphate Glyceronetransferase (EC 2.2.1.2), no gene assigned.
- Glycerate + ATP <-> 2-Phospho-D-glycerate + ADP + H+ in the cytosol. ATP:(R)-glycerate 2-phosphotransferase (EC 2.7.1.-, 2.7.1.165, 2.7.1.31), encoded by ste:STER_0682 or caer:CSV91_07250.
- deoxyribose-1-phosphate <-> deoxyribose-5-phosphate in the cytosol. 2-Deoxy-D-ribose 1-phosphate 1,5-phosphomutase (EC 5.4.2.7), encoded by ste:STER_1077.
- ADP + H+ + deoxyribose-5-phosphate <-> Thyminose + ATP in the cytosol. Deoxyribokinase (EC 2.7.1.15), encoded by mbj:KQ51_01759.
- 6-Phospho-D-gluconate + NADP <-> NADPH + CO2 + D-Ribulose5-phosphate in the cytosol. Phosphogluconate Dehydrogenase (Decarboxylating) (EC 1.1.1.351, 1.1.1.44), encoded by snu:SPNA45_01674.
- ribose-5-phosphate <-> D-Ribulose5-phosphate in the cytosol. 5-phosphoribose isomerase (EC 5.3.1.6), encoded by stl:stu1121.
- D-Ribulose5-phosphate <-> D-Xylulose5-phosphate in the cytosol. Erythrose-4-Phosphate Epimerase (EC 5.1.3.1), encoded by ste:STER_1769.
- D-Ribose + ATP <-> ADP + H+ + ribose-5-phosphate in the cytosol. Ribokinase (EC 2.7.1.15), encoded by mbj:KQ51_01759.
- ATP + ribose-5-phosphate <-> AMP + H+ + PRPP in the cytosol. 5-phosphoribose pyrophosphorylase (EC 2.7.6.1), encoded by ste:STER_0043 or ste:STER_1425.